Vitamin B12 metabolism in Staphylococcus aureus subsp aureus CIG1214
Subsystem of AGORA2 Staphylococcus aureus subsp aureus CIG1214, a genome-scale metabolic model of Staphylococcus aureus subsp aureus CIG1214, version 2.01. It holds 11 reactions and 3 genes.

- ATP + Cobinamide + H+ <=> Adenosyl cobinamide + triphosphate(5-) in the cytosol. Cobinamide adenyltransferase (EC 2.5.1.17), no gene assigned.
- Adenosyl cobinamide + ATP => Adenosyl cobinamide phosphate + ADP + H+ in the cytosol. Adenosyl cobinamide kinase (EC 2.7.1.156), no gene assigned.
- Adenosyl cobinamide phosphate + GTP + H+ => Adenosine-GDP-cobinamide + Diphosphate in the cytosol. Adenosyl cobinamide phosphate guanyltransferase (EC 2.7.1.156), no gene assigned.
- Adenosine-GDP-cobinamide + N1-(alpha-D-ribosyl)-5,6-dimethylbenzimidazole => Adenosylcobalamin + GMP + H+ in the cytosol. Adenosylcobalamin 5-phosphate synthase (EC 3.1.3.73), no gene assigned.
- ATP + Cob(I)alamin + H+ <=> Adenosylcobalamin + triphosphate(5-) in the cytosol. cob(I)alamin adenosyltransferase (EC 2.5.1.17), no gene assigned.
- 2 S-Adenosyl-L-methionine + Coproporphyrinogen III => 2 CO2 + 2 5-Deoxyadenosine + 2 L-methionine + Protoporphyrinogen IX in the cytosol. Oxygen Independent coproporphyrinogen-III oxidase (EC 1.3.99.22), no gene assigned.
- N1-(5-Phospho-alpha-D-ribosyl)-5,6-dimethylbenzimidazole + H2O => phosphate + N1-(alpha-D-ribosyl)-5,6-dimethylbenzimidazole in the cytosol. alpha-ribazole 5-phosphate phosphatase (EC 3.1.3.-), no gene assigned.
- S-Adenosyl-L-methionine + Uroporphyrinogen III <=> S-Adenosyl-L-homocysteine + H+ + Precorrin 1 in the cytosol. S adenosyl L methionine uroporphyrinogen III C methyltransferase, encoded by DH44_RS04955.
- S-Adenosyl-L-methionine + Precorrin 1 <=> S-Adenosyl-L-homocysteine + dihydrosirohydrochlorin in the cytosol. S adenosyl L methionine precorrin 1 C methyltransferase, encoded by DH44_RS04955.
- dihydrosirohydrochlorin + NAD+ => H+ + NADH + sirohydrochlorin in the cytosol. sirohydrochlorin dehydrogenase (NAD) (EC 1.3.1.76, 2.1.1.107), encoded by 931435.3.239_2.peg or 931435.3.452_1.peg.
- Fe2+ + sirohydrochlorin => 3 H+ + Siroheme in the cytosol. sirohydrochlorin ferrochelatase (EC 2.1.1.107, 1.3.1.76, 4.99.1.4), no gene assigned.

Genes: DH44_RS04955, 931435.3.239_2.peg, 931435.3.452_1.peg